2-Acyl-sn-glycero-3-phosphoglycerol (n-C12:0) metabolism (SMP0677155)

Organism: Escherichia coli (strain SMS-3-5 / SECEC)
Category: Metabolite Pathway / Metabolic
Propagated by homology from SMP0653530

Summary:
The metabolism of 1-Acyl-sn-glycero-3-phosphoethanolamine compounds represents a tightly coordinated sequence of biosynthetic and degradative processes that connect lipid metabolism with central carbon pathways such as glycolysis. The pathway typically begins with the formation of glycerol 3-phosphate, generated through the NADPH-dependent reduction of dihydroxyacetone phosphate (DHAP) by glycerol-3-phosphate dehydrogenase, linking the lipid pathway to glycolytic intermediates. This glycerol 3-phosphate then serves as a foundational scaffold for phospholipid biosynthesis. In the first acylation step, glycerol-3-phosphate acyltransferase transfers an acyl group from a corresponding acyl-CoA (such as lauroyl-, myristoyl-, or palmitoyl-CoA) to the sn-1 position, producing a lysophosphatidic acid (LysoPA) species. A second acyl chain, typically unsaturated, is added at the sn-2 position by 1-acylglycerol-3-phosphate O-acyltransferase, forming a fully acylated phosphatidic acid (PA). This PA is then activated by CDP-diglyceride synthetase using cytidine triphosphate (CTP) to yield CDP-diacylglycerol (CDP-DG), a key intermediate in the biosynthesis of phospholipids. Through the action of phosphatidylserine synthase, L-serine is incorporated to form phosphatidylserine (PS), which is subsequently decarboxylated by phosphatidylserine decarboxylase to produce phosphatidylethanolamine (PE). This PE can then undergo N-acylation of its ethanolamine headgroup, catalyzed by phospholipase A1, which transfers an additional acyl group (often saturated) from an acyl-CoA to form 1-Acyl-sn-glycero-3-phosphoethanolamine (N-acyl-PE). At this point, the N-acyl-PE molecule may function as a membrane-associated signaling or structural lipid. However, it can also be routed back into central metabolism. Glycerophosphoryl diester phosphodiesterase hydrolyzes the compound to yield 1-acyl-sn-glycerol 3-phosphate, ethanolamine, and a proton. The liberated ethanolamine is further catabolized by ethanolamine ammonia-lyase, which converts it into acetaldehyde and ammonia. Acetaldehyde is then oxidized by acetaldehyde dehydrogenase in the presence of NAD⁺ and Coenzyme A to form acetyl-CoA, a core metabolic intermediate that feeds directly into the TCA cycle or glycolysis via the acetyl-CoA.

References:
PMID 18708504